# RNA degradation - Lactobacillus sp. IBH004
KEGG pathway lach03018
Organism: Lactobacillus sp. IBH004 (Prokaryotes > Bacteria > Bacilli > Lactobacillus)
Genes are placed on KEGG's reference pathway by orthology. The organism may not use every step.
Only part of this genome's gene assignments is listed here.
Class: Genetic Information Processing > Folding, sorting and degradation

The correct processing, quality control and turnover of cellular RNA molecules are critical to many aspects in the expression of genetic information. In eukaryotes, two major pathways of mRNA decay exist and both pathways are initiated by poly(A) shortening of the mRNA. In the 5' to 3' pathway, this is followed by decapping which then permits the 5' to 3' exonucleolytic degradation of transcripts. In the 3' to 5' pathway, the exosome, a large multisubunit complex, plays a key role. The exosome exists in archaeal cells, too. In bacteria, endoribonuclease E, a key enzyme involved in RNA decay and processing, organizes a protein complex called degradosome. RNase E or R interacts with the phosphate-dependent exoribonuclease polynucleotide phosphorylase, DEAD-box helicases, and additional factors in the RNA-degrading complex.

Genes
- pfkA (LDX54_06765): 6-phosphofructokinase 1 [K00850; EC 2.7.1.11]
- eno (LDX54_05940): enolase 1/2/3 [K01689; EC 4.2.1.11]
- dnaK (LDX54_05900): molecular chaperone DnaK [K04043]
- groL (LDX54_04745): chaperonin GroEL [K04077; EC 5.6.1.7]
- LDX54_04000: DEAD/DEAH box helicase [K05592; EC 5.6.2.7]
- rnr (LDX54_08600): ribonuclease R [K12573; EC 3.1.13.1]
- rny (LDX54_07880): ribonucrease Y [K18682; EC 3.1.-.-]
